Aminobenzoate degradation in Escherichia coli KTE131
Subsystem of AGORA2 Escherichia coli KTE131, a genome-scale metabolic model of Escherichia coli KTE131, version 2.01. It holds 4 reactions and 6 genes.

1. 4 hydroxybenzoate carboxy lyase phenol forming (4HBZCL)
   4-hydroxybenzoate + proton <=> Carbon dioxide + Phenol  (cytosol)
   Genes: WIU_RS02055

2. 4-Nitrophenyl phosphate phosphohydrolase (4NTPPH2), EC 3.1.3.1, 3.1.3.2, 3.1.3.41
   4-nitrophenyl phosphate(2-) + Water => proton + hydrogenphosphate + 4-Hydroxynitrobenzene, p-Nitrophenol  (cytosol)
   Genes: (WP_001298539.1 or WIU_RS20785) or WP_000114251.1

3. ATP:anthranilate N-adenylyltransferase (AAT)
   anthranilate + ATP <=> N-Adenylylanthranilate + Diphosphate  (cytosol)
   Genes: WIU_RS21945

4. Acylamide aminohydrolase (BZAMAH), EC 3.5.1.4
   Benzamide + Water => benzoate + Ammonium  (cytosol)
   Genes: WIU_RS21585